One subsystem of SRR9222129.asm1 (Gibbons-Lab/2021_microbiome_course_data), a genome-scale metabolic model of an organism or community that the file does not name: 6 reactions and 6 genes.
The model file names no subsystems; reactions are grouped by the subsystem or pathway that their identifiers have in BiGG, VMH, KEGG or MetaCyc, so a group may be only a fragment of its pathway.

- H2O + 1D-myo-Inositol 1-phosphate => Myo-Inositol + Phosphate in the cytosol. Myo-inositol 1-phosphatase, encoded by k141_78_50.
- N-Acetyl-D-glucosamine 1-phosphate + UTP + H+ => Diphosphate + UDP-N-acetyl-D-glucosamine in the cytosol. UDP-N-acetylglucosamine diphosphorylase, encoded by k141_29_176.
- Phosphoenolpyruvate + UDP-N-acetyl-D-glucosamine => Phosphate + UDP-N-acetyl-3-O-(1-carboxyvinyl)-D-glucosamine in the cytosol. UDP-N-acetylglucosamine 1-carboxyvinyltransferase, encoded by k141_3_199 or k141_78_167.
- Undecaprenyl-diphospho-N-acetylmuramoyl-L-alanyl-gamma-D-glutamyl-L-lysyl-D-alanyl-D-alanine + UDP-N-acetyl-D-glucosamine <=> Undecaprenyl-diphospho-N-acetylmuramoyl-(N-acetylglucosamine)-L-alanyl-gamma-D-glutamyl-L-lysyl-D-alanyl-D-alanine + UDP + H+ in the cytosol. UDP-N-acetylglucosamine-N-acetylmuramyl-(pentapeptide)pyrophosphoryl-undecaprenol N-acetylglucosamine transferase, encoded by k141_52_18.
- ATP + 1,2-diacyl-sn-glycerol 3-phosphate (MRSA) => ADP + H+ + Phosphatidic acid in the cytosol. Diacylglycerol kinase, encoded by k141_3_206.
- H2O + Phosphatidic acid => 1,2-diacyl-sn-glycerol 3-phosphate (MRSA) + Phosphate in the cytosol. Phosphatidate phosphatase, no gene assigned.

Subsystem: Cell Wall/Membrane/Envelope Metabolism